Metabolic pathways - Rothia dentocariosa (part 2 of 4)
KEGG pathway rdn01100
Organism: Rothia dentocariosa (Prokaryotes > Bacteria > Actinomycetota > Rothia)
Projected from a reference pathway through KEGG orthologs, so not all of it need apply to this organism.

## Cysteine biosynthesis, serine => cysteine (module M00021, complete in this genome)
Step 2: O-Acetyl-L-serine + Hydrogen sulfide <=> L-Cysteine. O-Acetyl-L-serine + Hydrogen sulfide <=> L-Cysteine + Acetate (R00897, EC 2.5.1.47). Catalysed by cysteine synthase: cysK (HMPREF0733_12156).

## Phosphate acetyltransferase-acetate kinase pathway, acetyl-CoA => acetate (module M00579, complete in this genome)
Step 1: Acetyl-CoA <=> Acetyl phosphate. Acetyl-CoA + Orthophosphate <=> CoA + Acetyl phosphate (R00230, EC 2.3.1.8). Catalysed by phosphate acetyltransferase: pta (HMPREF0733_10759).
Step 2: Acetyl phosphate <=> Acetate. ATP + Acetate <=> ADP + Acetyl phosphate (R00315, EC 2.7.2.1). Catalysed by acetate kinase: ackA (HMPREF0733_10746).

## Proline degradation, proline => glutamate (module M00970, complete in this genome)
Step 1: L-Proline <=> (S)-1-Pyrroline-5-carboxylate. L-Proline + Quinone <=> (S)-1-Pyrroline-5-carboxylate + Hydroquinone (R01253, EC 1.5.5.2). Catalysed by RHH-type transcriptional regulator, proline utilization regulon repressor / proline dehydrogenase / delta 1-pyrroline-5-carboxylate dehydrogenase: HMPREF0733_11647.
Step 2: (S)-1-Pyrroline-5-carboxylate <=> L-Glutamate 5-semialdehyde. L-Glutamate 5-semialdehyde <=> (S)-1-Pyrroline-5-carboxylate + H2O (R03314). Non-enzymatic.
Step 3: L-Glutamate 5-semialdehyde <=> L-Glutamate. L-Glutamate 5-semialdehyde + NADP+ + H2O <=> L-Glutamate + NADPH + H+ (R13148, EC 1.2.1.88). Catalysed by RHH-type transcriptional regulator, proline utilization regulon repressor / proline dehydrogenase / delta 1-pyrroline-5-carboxylate dehydrogenase: HMPREF0733_11647.

## UDP-Galf biosynthesis, UDP-Glc => UDP-Galf (module M01004, complete in this genome)
Step 1: UDP-glucose <=> UDP-alpha-D-galactose (R00291, EC 5.1.3.2). Catalysed by UDP-glucose 4-epimerase: galE (HMPREF0733_10134).
Step 2: UDP-alpha-D-galactose <=> UDP-alpha-D-galactofuranose (R00505, EC 5.4.99.9). Catalysed by UDP-galactopyranose mutase: glf (HMPREF0733_10049).

## Tetrahydrofolate biosynthesis, GTP => THF (module M00126, partly present)
Step 1: GTP <=> Formamidopyrimidine nucleoside triphosphate. GTP + H2O <=> Formamidopyrimidine nucleoside triphosphate (R00428, EC 3.5.4.16). Catalysed by GTP cyclohydrolase IA: folE (HMPREF0733_10717).
Step 2: Formamidopyrimidine nucleoside triphosphate <=> 2,5-Diaminopyrimidine nucleoside triphosphate. Formamidopyrimidine nucleoside triphosphate + H2O <=> 2,5-Diaminopyrimidine nucleoside triphosphate + Formate (R05046, EC 3.5.4.16). Catalysed by GTP cyclohydrolase IA: folE.
Step 3: 2,5-Diaminopyrimidine nucleoside triphosphate <=> 2,5-Diamino-6-(5'-triphosphoryl-3',4'-trihydroxy-2'-oxopentyl)-amino-4-oxopyrimidine (R05048, EC 3.5.4.16). Catalysed by GTP cyclohydrolase IA: folE.
Step 4: 2,5-Diamino-6-(5'-triphosphoryl-3',4'-trihydroxy-2'-oxopentyl)-amino-4-oxopyrimidine <=> 7,8-Dihydroneopterin 3'-triphosphate. 7,8-Dihydroneopterin 3'-triphosphate + H2O <=> 2,5-Diamino-6-(5'-triphosphoryl-3',4'-trihydroxy-2'-oxopentyl)-amino-4-oxopyrimidine (R04639, EC 3.5.4.16). Catalysed by GTP cyclohydrolase IA: folE.
Step 5: 7,8-Dihydroneopterin 3'-triphosphate <=> Dihydroneopterin phosphate. Reaction R04638. No gene is listed for this step.
Step 6: Dihydroneopterin phosphate <=> 7,8-Dihydroneopterin. Reaction R04621. No gene is listed for this step.
Step 7: 7,8-Dihydroneopterin <=> 6-(Hydroxymethyl)-7,8-dihydropterin. 7,8-Dihydroneopterin <=> Glycolaldehyde + 6-(Hydroxymethyl)-7,8-dihydropterin (R03504, EC 4.1.2.25). Catalysed by 7,8-dihydroneopterin aldolase/epimerase/oxygenase: folB (HMPREF0733_10713).
Step 8: 6-(Hydroxymethyl)-7,8-dihydropterin <=> 6-Hydroxymethyl-7,8-dihydropterin diphosphate. ATP + 6-(Hydroxymethyl)-7,8-dihydropterin <=> AMP + 6-Hydroxymethyl-7,8-dihydropterin diphosphate (R03503, EC 2.7.6.3). Catalysed by 2-amino-4-hydroxy-6-hydroxymethyldihydropteridine diphosphokinase: folK (HMPREF0733_10712).
Step 9: From the product of step 7: 6-(Hydroxymethyl)-7,8-dihydropterin <=> Dihydropteroate. 6-(Hydroxymethyl)-7,8-dihydropterin + 4-Aminobenzoate <=> Dihydropteroate + H2O (R03066, EC 2.5.1.15). Catalysed by dihydropteroate synthase: folP (HMPREF0733_10714).
Step 10: From the product of step 8: 6-Hydroxymethyl-7,8-dihydropterin diphosphate <=> Dihydropteroate. 6-Hydroxymethyl-7,8-dihydropterin diphosphate + 4-Aminobenzoate <=> Diphosphate + Dihydropteroate (R03067, EC 2.5.1.15). Catalysed by dihydropteroate synthase: folP.
Step 11: Dihydropteroate <=> Dihydrofolate. ATP + Dihydropteroate + L-Glutamate <=> ADP + Orthophosphate + Dihydrofolate (R02237, EC 6.3.2.12, 6.3.2.17). Catalysed by dihydrofolate synthase / folylpolyglutamate synthase: folC (HMPREF0733_12077).
Step 12: Dihydrofolate <=> Tetrahydrofolate. Tetrahydrofolate + NAD+ <=> Dihydrofolate + NADH + H+ (R00936, EC 1.5.1.3). Catalysed by dihydrofolate reductase: folA (HMPREF0733_10373). Alternatively: Tetrahydrofolate + NADP+ <=> Dihydrofolate + NADPH + H+ (R00939, EC 1.5.1.3). Catalysed by dihydrofolate reductase: folA.

## Lysine biosynthesis, succinyl-DAP pathway, aspartate => lysine (module M00016, partly present)
Step 1: L-Aspartate <=> 4-Phospho-L-aspartate. Reaction R00480 (HMPREF0733_11217), as in step 1 of module M00018.
Step 2: 4-Phospho-L-aspartate <=> L-Aspartate 4-semialdehyde. Reaction R02291 (asd), as in step 2 of module M00018.
Step 3: L-Aspartate 4-semialdehyde <=> (2S,4S)-4-Hydroxy-2,3,4,5-tetrahydrodipicolinate. L-Aspartate 4-semialdehyde + Pyruvate <=> (2S,4S)-4-Hydroxy-2,3,4,5-tetrahydrodipicolinate + H2O (R10147, EC 4.3.3.7). Catalysed by 4-hydroxy-tetrahydrodipicolinate synthase: dapA (HMPREF0733_11572).
Step 4: (2S,4S)-4-Hydroxy-2,3,4,5-tetrahydrodipicolinate <=> 2,3,4,5-Tetrahydrodipicolinate. 2,3,4,5-Tetrahydrodipicolinate + NAD+ + H2O <=> (2S,4S)-4-Hydroxy-2,3,4,5-tetrahydrodipicolinate + NADH + H+ (R04198, EC 1.17.1.8). Catalysed by 4-hydroxy-tetrahydrodipicolinate reductase: dapB (HMPREF0733_11570). Alternatively: 2,3,4,5-Tetrahydrodipicolinate + NADP+ + H2O <=> (2S,4S)-4-Hydroxy-2,3,4,5-tetrahydrodipicolinate + NADPH + H+ (R04199, EC 1.17.1.8). Catalysed by 4-hydroxy-tetrahydrodipicolinate reductase: dapB.
Step 5: 2,3,4,5-Tetrahydrodipicolinate <=> N-Succinyl-2-L-amino-6-oxoheptanedioate. Succinyl-CoA + 2,3,4,5-Tetrahydrodipicolinate + H2O <=> CoA + N-Succinyl-2-L-amino-6-oxoheptanedioate (R04365, EC 2.3.1.117). Catalysed by 2,3,4,5-tetrahydropyridine-2,6-dicarboxylate N-succinyltransferase: dapD (HMPREF0733_10133).
Step 6: N-Succinyl-2-L-amino-6-oxoheptanedioate <=> N-Succinyl-LL-2,6-diaminoheptanedioate. Reaction R04475. No gene is listed for this step.
Step 7: N-Succinyl-LL-2,6-diaminoheptanedioate <=> LL-2,6-Diaminoheptanedioate. N-Succinyl-LL-2,6-diaminoheptanedioate + H2O <=> Succinate + LL-2,6-Diaminoheptanedioate (R02734, EC 3.5.1.18). Catalysed by succinyl-diaminopimelate desuccinylase: dapE (HMPREF0733_10132).
Step 8: LL-2,6-Diaminoheptanedioate <=> meso-2,6-Diaminoheptanedioate (R02735, EC 5.1.1.7). Catalysed by diaminopimelate epimerase: dapF (HMPREF0733_11585).
Step 9: meso-2,6-Diaminoheptanedioate <=> L-Lysine. meso-2,6-Diaminoheptanedioate <=> L-Lysine + CO2 (R00451, EC 4.1.1.20). Catalysed by diaminopimelate decarboxylase: lysA (HMPREF0733_11705).

## Heme biosynthesis, plants and bacteria, glutamate => heme (module M00121, partly present)
Step 1: L-Glutamate <=> L-Glutamyl-tRNA(Glu). tRNA(Glu) + L-Glutamate + ATP <=> L-Glutamyl-tRNA(Glu) + Diphosphate + AMP (R05578, EC 6.1.1.17). Catalysed by glutamyl-tRNA synthetase: gluQ (HMPREF0733_10416), gltX (HMPREF0733_12184).
Step 2: L-Glutamyl-tRNA(Glu) <=> (S)-4-Amino-5-oxopentanoate. L-Glutamyl-tRNA(Glu) + NADPH + H+ <=> (S)-4-Amino-5-oxopentanoate + tRNA(Glu) + NADP+ (R04109, EC 1.2.1.70). Catalysed by glutamyl-tRNA reductase: hemA (HMPREF0733_10116).
Step 3: (S)-4-Amino-5-oxopentanoate <=> 5-Aminolevulinate. 5-Aminolevulinate <=> (S)-4-Amino-5-oxopentanoate (R02272, EC 5.4.3.8). Catalysed by glutamate-1-semialdehyde 2,1-aminomutase: hemL (HMPREF0733_10102).
Step 4: 5-Aminolevulinate <=> Porphobilinogen. 2 5-Aminolevulinate <=> Porphobilinogen + 2 H2O (R00036, EC 4.2.1.24). Catalysed by porphobilinogen synthase: hemB (HMPREF0733_10108).
Step 5: Porphobilinogen <=> Hydroxymethylbilane. 4 Porphobilinogen + H2O <=> Hydroxymethylbilane + 4 Ammonia (R00084, EC 2.5.1.61). Catalysed by hydroxymethylbilane synthase: hemC (HMPREF0733_10110).
Step 6: Hydroxymethylbilane <=> Uroporphyrinogen III. Hydroxymethylbilane <=> Uroporphyrinogen III + H2O (R03165, EC 4.2.1.75). Catalysed by uroporphyrinogen-III synthase: hemD (HMPREF0733_10109).
Step 7: Uroporphyrinogen III <=> Coproporphyrinogen III. Uroporphyrinogen III <=> Coproporphyrinogen III + 4 CO2 (R03197, EC 4.1.1.37). Catalysed by uroporphyrinogen decarboxylase: hemE (HMPREF0733_10115).
Step 8: Coproporphyrinogen III <=> Protoporphyrinogen IX. Reaction R03220 or R06895. No gene is listed for this step.
Step 9: Protoporphyrinogen IX <=> Protoporphyrin. Protoporphyrinogen IX + 3 Oxygen <=> Protoporphyrin + 3 Hydrogen peroxide (R03222, EC 1.3.3.4). Catalysed by protoporphyrinogen/coproporphyrinogen III oxidase: hemG (HMPREF0733_10114).
Step 10: Protoporphyrin <=> Heme. Protoporphyrin + Fe2+ <=> Heme + 2 H+ (R00310, EC 4.98.1.1). Catalysed by protoporphyrin/coproporphyrin ferrochelatase: HMPREF0733_10111.

## Methionine biosynthesis, aspartate => homoserine => methionine (module M00017, partly present)
Step 1: L-Aspartate <=> 4-Phospho-L-aspartate. Reaction R00480 (HMPREF0733_11217), as in step 1 of module M00018.
Step 2: 4-Phospho-L-aspartate <=> L-Aspartate 4-semialdehyde. Reaction R02291 (asd), as in step 2 of module M00018.
Step 3: L-Aspartate 4-semialdehyde <=> L-Homoserine. Reaction R01773 (HMPREF0733_11706), as in step 3 of module M00018. Alternatively: Reaction R01775 (HMPREF0733_11706), as in step 3 of module M00018.
Step 4: L-Homoserine <=> O-Succinyl-L-homoserine. Succinyl-CoA + L-Homoserine <=> CoA + O-Succinyl-L-homoserine (R01777, EC 2.3.1.46). Catalysed by homoserine O-acetyltransferase/O-succinyltransferase: metX (HMPREF0733_11517).
Step 5: O-Succinyl-L-homoserine <=> L-Cystathionine. O-Succinyl-L-homoserine + L-Cysteine <=> L-Cystathionine + Succinate (R03260, EC 2.5.1.48). Catalysed by cystathionine gamma-synthase: HMPREF0733_11261.
Step 6: From the product of step 3: L-Homoserine <=> O-Phospho-L-homoserine. Reaction R01771 (thrB), as in step 4 of module M00018.
Step 7: O-Phospho-L-homoserine <=> L-Cystathionine. Reaction R13363. No gene is listed for this step.
Step 8: L-Cystathionine <=> L-Homocysteine. Reaction R01286. No gene is listed for this step.
Step 9: L-Homocysteine <=> L-Methionine. 5-Methyltetrahydropteroyltri-L-glutamate + L-Homocysteine <=> Tetrahydropteroyltri-L-glutamate + L-Methionine (R04405, EC 2.1.1.14). Catalysed by 5-methyltetrahydropteroyltriglutamate--homocysteine methyltransferase: metE (HMPREF0733_11051).

## C5 isoprenoid biosynthesis, non-mevalonate pathway (module M00096, partly present)
Step 1: D-Glyceraldehyde 3-phosphate + Pyruvate <=> 1-Deoxy-D-xylulose 5-phosphate. Pyruvate + D-Glyceraldehyde 3-phosphate <=> 1-Deoxy-D-xylulose 5-phosphate + CO2 (R05636, EC 2.2.1.7). Catalysed by 1-deoxy-D-xylulose-5-phosphate synthase: dxs (HMPREF0733_11775).
Step 2: 1-Deoxy-D-xylulose 5-phosphate <=> 2-C-Methyl-D-erythritol 4-phosphate. 2-C-Methyl-D-erythritol 4-phosphate + NADP+ <=> 1-Deoxy-D-xylulose 5-phosphate + NADPH + H+ (R05688, EC 1.1.1.267). Catalysed by 1-deoxy-D-xylulose-5-phosphate reductoisomerase: dxr (HMPREF0733_11540).
Step 3: 2-C-Methyl-D-erythritol 4-phosphate <=> 4-(Cytidine 5'-diphospho)-2-C-methyl-D-erythritol. 2-C-Methyl-D-erythritol 4-phosphate + CTP <=> 4-(Cytidine 5'-diphospho)-2-C-methyl-D-erythritol + Diphosphate (R05633, EC 2.7.7.60). Catalysed by 2-C-methyl-D-erythritol 4-phosphate cytidylyltransferase: ispD (HMPREF0733_11267).
Step 4: 4-(Cytidine 5'-diphospho)-2-C-methyl-D-erythritol <=> 2-Phospho-4-(cytidine 5'-diphospho)-2-C-methyl-D-erythritol. 4-(Cytidine 5'-diphospho)-2-C-methyl-D-erythritol + ATP <=> 2-Phospho-4-(cytidine 5'-diphospho)-2-C-methyl-D-erythritol + ADP (R05634, EC 2.7.1.148). Catalysed by 4-diphosphocytidyl-2-C-methyl-D-erythritol kinase: HMPREF0733_11408.
Step 5: 2-Phospho-4-(cytidine 5'-diphospho)-2-C-methyl-D-erythritol <=> 2-C-Methyl-D-erythritol 2,4-cyclodiphosphate. 2-Phospho-4-(cytidine 5'-diphospho)-2-C-methyl-D-erythritol <=> 2-C-Methyl-D-erythritol 2,4-cyclodiphosphate + CMP (R05637, EC 4.6.1.12). Catalysed by 2-C-methyl-D-erythritol 2,4-cyclodiphosphate synthase: ispF (HMPREF0733_11268).
Step 6: 2-C-Methyl-D-erythritol 2,4-cyclodiphosphate <=> 1-Hydroxy-2-methyl-2-butenyl 4-diphosphate. 2-C-Methyl-D-erythritol 2,4-cyclodiphosphate + 2 Reduced ferredoxin <=> 1-Hydroxy-2-methyl-2-butenyl 4-diphosphate + H2O + 2 Oxidized ferredoxin (R08689, EC 1.17.7.1). Catalysed by (E)-4-hydroxy-3-methylbut-2-enyl-diphosphate synthase: ispG (HMPREF0733_11542). Alternatively: 1-Hydroxy-2-methyl-2-butenyl 4-diphosphate + H2O + Oxidized flavodoxin <=> 2-C-Methyl-D-erythritol 2,4-cyclodiphosphate + Reduced flavodoxin (R10859, EC 1.17.7.3). Catalysed by (E)-4-hydroxy-3-methylbut-2-enyl-diphosphate synthase: ispG.
Step 7: 1-Hydroxy-2-methyl-2-butenyl 4-diphosphate <=> Isopentenyl diphosphate. 1-Hydroxy-2-methyl-2-butenyl 4-diphosphate + 2 Reduced ferredoxin + 2 H+ <=> Isopentenyl diphosphate + 2 Oxidized ferredoxin + H2O (R05884, EC 1.17.7.4). Catalysed by 4-hydroxy-3-methylbut-2-en-1-yl diphosphate reductase: ispH (HMPREF0733_10200).
Step 8: Isopentenyl diphosphate <=> Dimethylallyl diphosphate. Reaction R01123. No gene is listed for this step.

## Heme biosynthesis, bacteria, glutamyl-tRNA => coproporphyrin III => heme (module M00926, partly present)
Step 1: L-Glutamyl-tRNA(Glu) <=> (S)-4-Amino-5-oxopentanoate. Reaction R04109 (hemA), as in step 2 of module M00121.
Step 2: (S)-4-Amino-5-oxopentanoate <=> 5-Aminolevulinate. Reaction R02272 (hemL), as in step 3 of module M00121.
Step 3: 5-Aminolevulinate <=> Porphobilinogen. Reaction R00036 (hemB), as in step 4 of module M00121.
Step 4: Porphobilinogen <=> Hydroxymethylbilane. Reaction R00084 (hemC), as in step 5 of module M00121.
Step 5: Hydroxymethylbilane <=> Uroporphyrinogen III. Reaction R03165 (hemD), as in step 6 of module M00121.
Step 6: Uroporphyrinogen III <=> Coproporphyrinogen III. Reaction R03197 (hemE), as in step 7 of module M00121.
Step 7: Coproporphyrinogen III <=> Coproporphyrin III. Coproporphyrinogen III + 3 Oxygen <=> Coproporphyrin III + 3 Hydrogen peroxide (R04178, EC 1.3.3.15). Catalysed by protoporphyrinogen/coproporphyrinogen III oxidase: hemG.
Step 8: Coproporphyrin III <=> Fe-coproporphyrin III. Fe-coproporphyrin III + 2 H+ <=> Coproporphyrin III + Fe2+ (R11329, EC 4.99.1.9). Catalysed by protoporphyrin/coproporphyrin ferrochelatase: HMPREF0733_10111.
Step 9: Fe-coproporphyrin III <=> Heme. Reaction R11522. No gene is listed for this step.

## Menaquinone biosynthesis, chorismate (+ polyprenyl-PP) => menaquinol (module M00116, partly present)
Step 1: Chorismate <=> Isochorismate (R01717, EC 5.4.4.2). Catalysed by isochorismate synthase: HMPREF0733_10557.
Step 2: Isochorismate <=> 2-Succinyl-5-enolpyruvyl-6-hydroxy-3-cyclohexene-1-carboxylate. Isochorismate + 2-Oxoglutarate <=> 2-Succinyl-5-enolpyruvyl-6-hydroxy-3-cyclohexene-1-carboxylate + CO2 (R08165, EC 2.2.1.9). Catalysed by 2-succinyl-5-enolpyruvyl-6-hydroxy-3-cyclohexene-1-carboxylate synthase: menD (HMPREF0733_10414).
Step 3: 2-Succinyl-5-enolpyruvyl-6-hydroxy-3-cyclohexene-1-carboxylate <=> (1R,6R)-6-Hydroxy-2-succinylcyclohexa-2,4-diene-1-carboxylate. Reaction R08166. No gene is listed for this step.
Step 4: (1R,6R)-6-Hydroxy-2-succinylcyclohexa-2,4-diene-1-carboxylate <=> 2-Succinylbenzoate. 2-Succinylbenzoate + H2O <=> (1R,6R)-6-Hydroxy-2-succinylcyclohexa-2,4-diene-1-carboxylate (R04031, EC 4.2.1.113). Catalysed by o-succinylbenzoate synthase: HMPREF0733_10413.
Step 5: 2-Succinylbenzoate <=> 2-Succinylbenzoyl-CoA. ATP + 2-Succinylbenzoate + CoA <=> AMP + Diphosphate + 2-Succinylbenzoyl-CoA (R04030, EC 6.2.1.26). Catalysed by o-succinylbenzoate---CoA ligase: HMPREF0733_10423.
Step 6: 2-Succinylbenzoyl-CoA <=> 1,4-Dihydroxy-2-naphthoyl-CoA. 2-Succinylbenzoyl-CoA <=> 1,4-Dihydroxy-2-naphthoyl-CoA + H2O (R07263, EC 4.1.3.36). Catalysed by naphthoate synthase: menB (HMPREF0733_10422).
Step 7: 1,4-Dihydroxy-2-naphthoyl-CoA <=> 1,4-Dihydroxy-2-naphthoate. Reaction R07262. No gene is listed for this step.
Step 8: 1,4-Dihydroxy-2-naphthoate + all-trans-Polyprenyl diphosphate <=> Demethylmenaquinol. all-trans-Polyprenyl diphosphate + 1,4-Dihydroxy-2-naphthoate <=> Demethylmenaquinol + Diphosphate + CO2 (R10757, EC 2.5.1.74). Catalysed by 1,4-dihydroxy-2-naphthoate polyprenyltransferase: menA (HMPREF0733_10424).
Step 9: Demethylmenaquinol <=> Menaquinol. Demethylmenaquinol + S-Adenosyl-L-methionine <=> Menaquinol + S-Adenosyl-L-homocysteine (R09736, EC 2.1.1.163). Catalysed by demethylmenaquinone methyltransferase / 2-methoxy-6-polyprenyl-1,4-benzoquinol methylase: ubiE (HMPREF0733_10407).

## Tryptophan biosynthesis, chorismate => tryptophan (module M00023, partly present)
Step 1: Chorismate <=> Anthranilate. Chorismate + Ammonia <=> Anthranilate + Pyruvate + H2O (R00985, EC 4.1.3.27). Catalysed by anthranilate synthase component I: trpE (HMPREF0733_11818). Alternatively: Chorismate + L-Glutamine <=> Anthranilate + Pyruvate + L-Glutamate (R00986, EC 4.1.3.27). Catalysed by anthranilate synthase component I: trpE.
Step 2: Anthranilate <=> N-(5-Phospho-D-ribosyl)anthranilate. N-(5-Phospho-D-ribosyl)anthranilate + Diphosphate <=> Anthranilate + 5-Phospho-alpha-D-ribose 1-diphosphate (R01073, EC 2.4.2.18). Catalysed by anthranilate phosphoribosyltransferase: trpD (HMPREF0733_11931).
Step 3: N-(5-Phospho-D-ribosyl)anthranilate <=> 1-(2-Carboxyphenylamino)-1-deoxy-D-ribulose 5-phosphate (R03509, EC 5.3.1.24). Catalysed by phosphoribosyl isomerase A: HMPREF0733_11594.
Step 4: 1-(2-Carboxyphenylamino)-1-deoxy-D-ribulose 5-phosphate <=> Indoleglycerol phosphate. 1-(2-Carboxyphenylamino)-1-deoxy-D-ribulose 5-phosphate <=> Indoleglycerol phosphate + CO2 + H2O (R03508, EC 4.1.1.48). Catalysed by indole-3-glycerol phosphate synthase: trpC (HMPREF0733_11821).
Step 5: Indoleglycerol phosphate <=> L-Tryptophan. L-Serine + Indoleglycerol phosphate <=> L-Tryptophan + D-Glyceraldehyde 3-phosphate + H2O (R02722, EC 4.2.1.20). Catalysed by tryptophan synthase alpha chain: trpA (HMPREF0733_11823); tryptophan synthase beta chain: trpB (HMPREF0733_11822).

## De novo pyrimidine biosynthesis, glutamine (+ PRPP) => UMP (module M00051, partly present)
Step 1: L-Glutamine <=> Carbamoyl phosphate. 2 ATP + L-Glutamine + HCO3- + H2O <=> 2 ADP + Orthophosphate + L-Glutamate + Carbamoyl phosphate (R00575, EC 6.3.5.5). Catalysed by carbamoyl-phosphate synthase large subunit: carB (HMPREF0733_11989); carbamoyl-phosphate synthase small subunit: carA (HMPREF0733_11990).
Step 2: Carbamoyl phosphate <=> N-Carbamoyl-L-aspartate. Carbamoyl phosphate + L-Aspartate <=> Orthophosphate + N-Carbamoyl-L-aspartate (R01397, EC 2.1.3.2). Catalysed by aspartate carbamoyltransferase catalytic subunit: pyrB (HMPREF0733_11993).
Step 3: N-Carbamoyl-L-aspartate <=> (S)-Dihydroorotate. (S)-Dihydroorotate + H2O <=> N-Carbamoyl-L-aspartate (R01993, EC 3.5.2.3). Catalysed by dihydroorotase: pyrC (HMPREF0733_11992).
Step 4: (S)-Dihydroorotate <=> Orotate. (S)-Dihydroorotate + Quinone <=> Orotate + Hydroquinone (R01868, EC 1.3.5.2). Catalysed by dihydroorotate dehydrogenase: pyrD (HMPREF0733_11920).
Step 5: Orotate + 5-Phospho-alpha-D-ribose 1-diphosphate <=> Orotidine 5'-phosphate. Orotidine 5'-phosphate + Diphosphate <=> Orotate + 5-Phospho-alpha-D-ribose 1-diphosphate (R01870, EC 2.4.2.10). Catalysed by orotate phosphoribosyltransferase: pyrE (HMPREF0733_10804).
Step 6: Orotidine 5'-phosphate <=> UMP. Orotidine 5'-phosphate <=> UMP + CO2 (R00965, EC 4.1.1.23). Catalysed by orotidine-5'-phosphate decarboxylase: pyrF (HMPREF0733_11988).

## Thiamine biosynthesis, prokaryotes, AIR (+ DXP/glycine) => TMP/TPP (module M00895, partly present)
Step 1: Sulfur-carrier protein <=> Adenylyl-[sulfur-carrier protein]. Reaction R07459. No gene is listed for this step.
Step 2: Adenylyl-[sulfur-carrier protein] <=> Thiocarboxy-[sulfur-carrier protein]. Reaction R07461. No gene is listed for this step.
Step 3: New starting compound: Glycine <=> Iminoglycine. Glycine + Oxygen <=> Iminoglycine + Hydrogen peroxide (R07463, EC 1.4.3.19). Catalysed by glycine oxidase: thiO (HMPREF0733_11309).
Step 4: 1-Deoxy-D-xylulose 5-phosphate + Iminoglycine + Thiocarboxy-[sulfur-carrier protein] <=> 2-[(2R,5Z)-2-Carboxy-4-methylthiazol-5(2H)-ylidene]ethyl phosphate. 1-Deoxy-D-xylulose 5-phosphate + Iminoglycine + Thiocarboxy-[sulfur-carrier protein] <=> 2-[(2R,5Z)-2-Carboxy-4-methylthiazol-5(2H)-ylidene]ethyl phosphate + Sulfur-carrier protein + 2 H2O (R10247, EC 2.8.1.10). Catalysed by thiazole synthase: thiG (HMPREF0733_11307).
Step 5: 2-[(2R,5Z)-2-Carboxy-4-methylthiazol-5(2H)-ylidene]ethyl phosphate <=> 2-(2-Carboxy-4-methylthiazol-5-yl)ethyl phosphate. Reaction R09977. No gene is listed for this step.
Step 6: New starting compound: Aminoimidazole ribotide <=> 4-Amino-2-methyl-5-(phosphooxymethyl)pyrimidine. Reaction R03472. No gene is listed for this step.
Step 7: 4-Amino-2-methyl-5-(phosphooxymethyl)pyrimidine <=> 4-Amino-5-hydroxymethyl-2-methylpyrimidine diphosphate. ATP + 4-Amino-2-methyl-5-(phosphooxymethyl)pyrimidine <=> ADP + 4-Amino-5-hydroxymethyl-2-methylpyrimidine diphosphate (R04509, EC 2.7.4.7). Catalysed by hydroxymethylpyrimidine/phosphomethylpyrimidine kinase: thiD (HMPREF0733_11853).
Step 8: 4-Amino-5-hydroxymethyl-2-methylpyrimidine diphosphate + 2-(2-Carboxy-4-methylthiazol-5-yl)ethyl phosphate <=> Thiamin monophosphate. 4-Amino-5-hydroxymethyl-2-methylpyrimidine diphosphate + 2-(2-Carboxy-4-methylthiazol-5-yl)ethyl phosphate <=> Thiamin monophosphate + Diphosphate + CO2 (R10712, EC 2.5.1.3). Catalysed by thiamine-phosphate pyrophosphorylase: HMPREF0733_11310.
Step 9: Thiamin monophosphate <=> Thiamin diphosphate. ATP + Thiamin monophosphate <=> ADP + Thiamin diphosphate (R00617, EC 2.7.4.16). Catalysed by thiamine-monophosphate kinase: HMPREF0733_12138.

## Denitrification, nitrate => nitrogen (module M00529, partly present)
Step 1: Nitrate <=> Nitrite. Reaction R00798 (HMPREF0733_10324, narH, narI), as in step 1 of module M00530.
Step 2: Nitrite <=> Nitric oxide. Nitric oxide + H2O + Ferricytochrome c <=> Nitrite + Ferrocytochrome c + H+ (R00783, EC 1.7.2.1). Catalysed by nitrite reductase (NO-forming): HMPREF0733_11085. Alternatively: Nitric oxide + H2O + Oxidized azurin <=> Nitrite + Reduced azurin + H+ (R00785, EC 1.7.2.1). Catalysed by nitrite reductase (NO-forming): HMPREF0733_11085.
Step 3: Nitric oxide <=> Nitrous oxide. 2 Nitric oxide + 2 Ferrocytochrome c + 2 H+ <=> Nitrous oxide + 2 Ferricytochrome c + H2O (R00294, EC 1.7.2.5). Catalysed by nitric oxide reductase subunit B: HMPREF0733_11863.
Step 4: Nitrous oxide <=> Nitrogen. Reaction R02804. No gene is listed for this step.

## Fatty acid biosynthesis, initiation (module M00082, partly present)
Step 1: Acetyl-CoA <=> Malonyl-CoA. ATP + Acetyl-CoA + HCO3- <=> ADP + Orthophosphate + Malonyl-CoA (R00742, EC 6.4.1.2). Catalysed by acetyl-CoA/propionyl-CoA/long-chain acyl-CoA carboxylase, biotin carboxylase, biotin carboxyl carrier protein: HMPREF0733_11485.
Step 2: Malonyl-CoA <=> Malonyl-[acyl-carrier protein]. Malonyl-CoA + Acyl-carrier protein <=> CoA + Malonyl-[acyl-carrier protein] (R01626, EC 2.3.1.39). Catalysed by [acyl-carrier-protein] S-malonyltransferase: HMPREF0733_11808.
Step 3: From the substrate of step 1: Acetyl-CoA <=> Acetyl-[acyl-carrier protein]. Reaction R01624. No gene is listed for this step.
Step 4: Acetyl-[acyl-carrier protein] + Malonyl-[acyl-carrier protein] <=> Acetoacetyl-[acp]. Acetyl-[acyl-carrier protein] + Malonyl-[acyl-carrier protein] <=> Acetoacetyl-[acp] + CO2 + Acyl-carrier protein (R04355, EC 2.3.1.179). Catalysed by 3-oxoacyl-[acyl-carrier-protein] synthase II: HMPREF0733_10608, fabF (HMPREF0733_11811).
  Alternative to steps 3-4: Acetyl-CoA + Malonyl-[acyl-carrier protein] <=> Acetoacetyl-[acp]. Acetyl-CoA + Malonyl-[acyl-carrier protein] <=> Acetoacetyl-[acp] + CoA + CO2 (R10707, EC 2.3.1.180). Catalysed by 3-oxoacyl-[acyl-carrier-protein] synthase III: fabHA (HMPREF0733_10606), fabHA (HMPREF0733_11809).

## Molybdenum cofactor biosynthesis, GTP => molybdenum cofactor (module M00880, partly present)
Step 1: GTP <=> (8S)-3',8-Cyclo-7,8-dihydroguanosine 5'-triphosphate. GTP + S-Adenosyl-L-methionine + Reduced acceptor <=> (8S)-3',8-Cyclo-7,8-dihydroguanosine 5'-triphosphate + 5'-Deoxyadenosine + L-Methionine + Acceptor (R09394, EC 4.1.99.22). Catalysed by GTP 3',8-cyclase: moaA (HMPREF0733_10332).
Step 2: (8S)-3',8-Cyclo-7,8-dihydroguanosine 5'-triphosphate <=> Precursor Z. (8S)-3',8-Cyclo-7,8-dihydroguanosine 5'-triphosphate + H2O <=> Precursor Z + Diphosphate (R11372, EC 4.6.1.17). Catalysed by cyclic pyranopterin monophosphate synthase: moaC (HMPREF0733_10328).
Step 3: Precursor Z <=> Molybdopterin. Precursor Z + 2 Thiocarboxy-[sulfur-carrier protein] <=> Molybdopterin + 2 Sulfur-carrier protein (R09395, EC 2.8.1.12). Catalysed by molybdopterin synthase catalytic subunit: moaE (HMPREF0733_10326).
Step 4: Molybdopterin <=> Adenylated molybdopterin. Reaction R09726. No gene is listed for this step.
Step 5: Adenylated molybdopterin <=> Molybdoenzyme molybdenum cofactor. Adenylated molybdopterin + Molybdate <=> Molybdoenzyme molybdenum cofactor + AMP + H2O (R09735, EC 2.10.1.1). Catalysed by molybdopterin molybdotransferase: HMPREF0733_10329, HMPREF0733_10335.

## Phenylalanine biosynthesis, chorismate => phenylpyruvate => phenylalanine (module M00024, partly present)
Step 1: Chorismate <=> Prephenate (R01715, EC 5.4.99.5). Catalysed by chorismate mutase: HMPREF0733_10069.
Step 2: Prephenate <=> Phenylpyruvate. Prephenate <=> Phenylpyruvate + H2O + CO2 (R01373, EC 4.2.1.51). Catalysed by prephenate dehydratase: HMPREF0733_10755.
Step 3: Phenylpyruvate <=> L-Phenylalanine. L-Phenylalanine + 2-Oxoglutarate <=> Phenylpyruvate + L-Glutamate (R00694, EC 2.6.1.1, 2.6.1.9). Catalysed by aspartate aminotransferase: aspC (HMPREF0733_10350); histidinol-phosphate aminotransferase: HMPREF0733_10626.

## Tyrosine biosynthesis, chorismate => HPP => tyrosine (module M00025, partly present)
Step 1: Chorismate <=> Prephenate. Reaction R01715 (HMPREF0733_10069), as in step 1 of module M00024.
Step 2: Prephenate <=> 3-(4-Hydroxyphenyl)pyruvate. Prephenate + NAD+ <=> 3-(4-Hydroxyphenyl)pyruvate + CO2 + NADH + H+ (R01728, EC 1.3.1.12). Catalysed by prephenate dehydrogenase: HMPREF0733_11630.
Step 3: 3-(4-Hydroxyphenyl)pyruvate <=> L-Tyrosine. L-Tyrosine + 2-Oxoglutarate <=> 3-(4-Hydroxyphenyl)pyruvate + L-Glutamate (R00734, EC 2.6.1.1, 2.6.1.9). Catalysed by aspartate aminotransferase: aspC; histidinol-phosphate aminotransferase: HMPREF0733_10626.

## GABA (gamma-Aminobutyrate) shunt (module M00027, partly present)
Step 1: L-Glutamate <=> 4-Aminobutanoate. Reaction R00261. No gene is listed for this step.
Step 2: 4-Aminobutanoate <=> Succinate semialdehyde. 4-Aminobutanoate + 2-Oxoglutarate <=> Succinate semialdehyde + L-Glutamate (R01648, EC 2.6.1.19). Catalysed by 4-aminobutyrate aminotransferase / (S)-3-amino-2-methylpropionate transaminase / 5-aminovalerate transaminase: gabT (HMPREF0733_11936).
Step 3: Succinate semialdehyde <=> Succinate. Succinate semialdehyde + NAD+ + H2O <=> Succinate + NADH + H+ (R00713, EC 1.2.1.16). Catalysed by succinate-semialdehyde dehydrogenase / glutarate-semialdehyde dehydrogenase: HMPREF0733_11938. Alternatively: Succinate semialdehyde + NADP+ + H2O <=> Succinate + NADPH + H+ (R00714, EC 1.2.1.16, 1.2.1.79). Catalysed by succinate-semialdehyde dehydrogenase / glutarate-semialdehyde dehydrogenase: HMPREF0733_11938.

## C10-C20 isoprenoid biosynthesis, bacteria (module M00364, partly present)
Step 1: Dimethylallyl diphosphate + Isopentenyl diphosphate <=> Geranyl diphosphate. Dimethylallyl diphosphate + Isopentenyl diphosphate <=> Diphosphate + Geranyl diphosphate (R01658, EC 2.5.1.1). Catalysed by geranylgeranyl diphosphate synthase, type I: HMPREF0733_11659.
Step 2: Geranyl diphosphate + Isopentenyl diphosphate <=> trans,trans-Farnesyl diphosphate. Geranyl diphosphate + Isopentenyl diphosphate <=> Diphosphate + trans,trans-Farnesyl diphosphate (R02003, EC 2.5.1.10). Catalysed by geranylgeranyl diphosphate synthase, type I: HMPREF0733_11659.
Step 3: trans,trans-Farnesyl diphosphate + Isopentenyl diphosphate <=> Geranylgeranyl diphosphate. trans,trans-Farnesyl diphosphate + Isopentenyl diphosphate <=> Diphosphate + Geranylgeranyl diphosphate (R02061, EC 2.5.1.29). Catalysed by geranylgeranyl diphosphate synthase, type I: HMPREF0733_11659.

## Pantothenate biosynthesis, valine/L-aspartate => pantothenate (module M00119, partly present)
Step 1: L-Valine <=> 3-Methyl-2-oxobutanoic acid. Reaction R01214 (ilvE), as in step 5 of module M00019.
Step 2: 3-Methyl-2-oxobutanoic acid <=> 2-Dehydropantoate. 5,10-Methylenetetrahydrofolate + 3-Methyl-2-oxobutanoic acid + H2O <=> Tetrahydrofolate + 2-Dehydropantoate (R01226, EC 2.1.2.11). Catalysed by 3-methyl-2-oxobutanoate hydroxymethyltransferase: panB (HMPREF0733_11688).
Step 3: 2-Dehydropantoate <=> (R)-Pantoate. Reaction R02472. No gene is listed for this step.
Step 4: New starting compound: L-Aspartate <=> beta-Alanine. Reaction R00489. No gene is listed for this step.
Step 5: (R)-Pantoate + beta-Alanine <=> Pantothenate. ATP + (R)-Pantoate + beta-Alanine <=> AMP + Diphosphate + Pantothenate (R02473, EC 6.3.2.1). Catalysed by pantoate--beta-alanine ligase: panC (HMPREF0733_10707).

## Isoleucine biosynthesis, pyruvate => 2-oxobutanoate (module M00535, partly present)
Step 1: Pyruvate <=> (R)-2-Methylmalate. Reaction R07399. No gene is listed for this step.
Step 2: (R)-2-Methylmalate <=> 2-Methylmaleate. (R)-2-Methylmalate <=> 2-Methylmaleate + H2O (R03896, EC 4.2.1.35). Catalysed by 3-isopropylmalate/(R)-2-methylmalate dehydratase large subunit: leuC; 3-isopropylmalate/(R)-2-methylmalate dehydratase small subunit: leuD.
Step 3: 2-Methylmaleate <=> D-erythro-3-Methylmalate. 2-Methylmaleate + H2O <=> D-erythro-3-Methylmalate (R03898, EC 4.2.1.35). Catalysed by 3-isopropylmalate/(R)-2-methylmalate dehydratase large subunit: leuC; 3-isopropylmalate/(R)-2-methylmalate dehydratase small subunit: leuD.
Step 4: D-erythro-3-Methylmalate <=> 2-Oxobutanoate. 2-Oxobutanoate + CO2 + NADH + H+ <=> D-erythro-3-Methylmalate + NAD+ (R00994, EC 1.1.1.85). Catalysed by 3-isopropylmalate dehydrogenase: leuB.

## Cysteine biosynthesis, methionine => cysteine (module M00609, partly present)
Step 1: L-Methionine <=> S-Adenosyl-L-methionine. Orthophosphate + Diphosphate + S-Adenosyl-L-methionine <=> ATP + L-Methionine + H2O (R00177, EC 2.5.1.6). Catalysed by S-adenosylmethionine synthetase: metK (HMPREF0733_11983).
Step 2: S-Adenosyl-L-methionine <=> S-Adenosyl-L-homocysteine. Reaction R10404. No gene is listed for this step.
Step 3: S-Adenosyl-L-homocysteine <=> S-Ribosyl-L-homocysteine. S-Adenosyl-L-homocysteine + H2O <=> S-Ribosyl-L-homocysteine + Adenine (R00194, EC 3.2.2.9). Catalysed by adenosylhomocysteine nucleosidase: mtnN (HMPREF0733_11557).
Step 4: S-Ribosyl-L-homocysteine <=> L-Homocysteine. S-Ribosyl-L-homocysteine <=> (S)-4,5-Dihydroxypentane-2,3-dione + L-Homocysteine (R01291, EC 4.4.1.21). Catalysed by S-ribosylhomocysteine lyase: luxS (HMPREF0733_11556).
Step 5: L-Homocysteine <=> L-Cystathionine. Reaction R10305. No gene is listed for this step.
Step 6: L-Cystathionine <=> L-Cysteine. Reaction R01001. No gene is listed for this step.

## Thiamine salvage pathway, HMP/HET => TMP (module M00899, partly present)
Step 1: 5-(2-Hydroxyethyl)-4-methylthiazole <=> 4-Methyl-5-(2-phosphooxyethyl)thiazole. Reaction R04448. No gene is listed for this step.
Step 2: New starting compound: 4-Amino-5-hydroxymethyl-2-methylpyrimidine <=> 4-Amino-2-methyl-5-(phosphooxymethyl)pyrimidine. ATP + 4-Amino-5-hydroxymethyl-2-methylpyrimidine <=> ADP + 4-Amino-2-methyl-5-(phosphooxymethyl)pyrimidine (R03471, EC 2.7.1.49). Catalysed by hydroxymethylpyrimidine/phosphomethylpyrimidine kinase: thiD.
Step 3: 4-Amino-2-methyl-5-(phosphooxymethyl)pyrimidine <=> 4-Amino-5-hydroxymethyl-2-methylpyrimidine diphosphate. Reaction R04509 (thiD), as in step 7 of module M00895.
Step 4: 4-Amino-5-hydroxymethyl-2-methylpyrimidine diphosphate + 4-Methyl-5-(2-phosphooxyethyl)thiazole <=> Thiamin monophosphate. 4-Amino-5-hydroxymethyl-2-methylpyrimidine diphosphate + 4-Methyl-5-(2-phosphooxyethyl)thiazole <=> Diphosphate + Thiamin monophosphate (R03223, EC 2.5.1.3). Catalysed by thiamine-phosphate pyrophosphorylase: HMPREF0733_11310.

## Further reactions
  Acetoacetyl-[acp] <=> (3R)-3-Hydroxybutanoyl-[acyl-carrier protein]. (3R)-3-Hydroxybutanoyl-[acyl-carrier protein] + NADP+ <=> Acetoacetyl-[acp] + NADPH + H+ (R04533, EC 1.1.1.100). Catalysed by 3-oxoacyl-[acyl-carrier protein] reductase: HMPREF0733_10610, fabG (HMPREF0733_11907).
  Butyryl-[acp] + Malonyl-[acyl-carrier protein] <=> 3-Oxohexanoyl-[acp]. Butyryl-[acp] + Malonyl-[acyl-carrier protein] <=> 3-Oxohexanoyl-[acp] + CO2 + Acyl-carrier protein (R04952, EC 2.3.1.179). Catalysed by 3-oxoacyl-[acyl-carrier-protein] synthase II: HMPREF0733_10608, fabF.
  3-Oxohexanoyl-[acp] <=> (3R)-3-Hydroxyhexanoyl-[acyl-carrier protein]. (3R)-3-Hydroxyhexanoyl-[acyl-carrier protein] + NADP+ <=> 3-Oxohexanoyl-[acp] + NADPH + H+ (R04953, EC 1.1.1.100). Catalysed by 3-oxoacyl-[acyl-carrier protein] reductase: HMPREF0733_10610, fabG.
  Hexanoyl-[acp] + Malonyl-[acyl-carrier protein] <=> 3-Oxooctanoyl-[acp]. Hexanoyl-[acp] + Malonyl-[acyl-carrier protein] <=> 3-Oxooctanoyl-[acp] + CO2 + Acyl-carrier protein (R04957, EC 2.3.1.179). Catalysed by 3-oxoacyl-[acyl-carrier-protein] synthase II: HMPREF0733_10608, fabF.
  3-Oxooctanoyl-[acp] <=> (3R)-3-Hydroxyoctanoyl-[acyl-carrier protein]. (3R)-3-Hydroxyoctanoyl-[acyl-carrier protein] + NADP+ <=> 3-Oxooctanoyl-[acp] + NADPH + H+ (R04536, EC 1.1.1.100). Catalysed by 3-oxoacyl-[acyl-carrier protein] reductase: HMPREF0733_10610, fabG.
